Chloroalkane and chloroalkene degradation in Streptococcus suis SC84
Subsystem of 568813.3 (emmamglass/PATHGENN), a genome-scale metabolic model of Streptococcus suis SC84. It holds 4 reactions and 5 genes.
The model file names no subsystems; reactions are grouped by the subsystem or pathway that their identifiers have in BiGG, VMH, KEGG or MetaCyc, so a group may be only a fragment of its pathway.
The model names genes by KEGG entries, such as dia:Dtpsy_1592. These are probably homologs, not this organism's own genes.

1. cis-1,3-Dichloropropene chlorohydrolase, EC 3.8.1.5
   cis-1,3-Dichloropropene + H2O <=> H+ + Cl- + cis-3-Chloro-2-propene-1-ol  (cytosol)
   Genes: dia:Dtpsy_1592

2. 1,2-Dichloroethane halidohydrolase, EC 3.8.1.5
   Dutch liquid + H2O <=> 2-Chloroethanol + H+ + Cl-  (cytosol)
   Genes: dia:Dtpsy_1592

3. trans-1,3-Dichloropropene chlorohydrolase, EC 3.8.1.5
   trans-1,3-Dichloropropene + H2O <=> trans-3-Chloro-2-propene-1-ol + H+ + Cl-  (cytosol)
   Genes: dia:Dtpsy_1592

4. cis-3-Chloro-2-propene-1-ol:NAD+ oxidoreductase, EC 1.1.1.1
   cis-3-Chloro-2-propene-1-ol + NAD <=> cis-3-Chloroallyl aldehyde + NADH + H+  (cytosol)
   Genes: ssi:SSU1217 or ssb:SSUBM407_0252 or ssb:SSUBM407_0251 or lpl:lp_0082

Genes: ssi:SSU1217, ssb:SSUBM407_0252, ssb:SSUBM407_0251, lpl:lp_0082, dia:Dtpsy_1592